One subsystem of Generated by homology with MetaCyc database (JunGeng/Microbiota-D3), a genome-scale metabolic model of Lactobacillus gasseri ATCC 33323 = JCM 1131: 3 reactions and 3 genes.

reaction | equation | compartment | EC | gene rule | PMID
glucose-1-phosphate thymidylyltransferase;dTDP-glucose pyrophosphorylase | alpha-D-glucopyranose 1-phosphate + H+ + dTTP -> dTDP-alpha-D-glucose + diphosphate | system | 2.7.7.24 | rfbA [WP_003647167.1] | -
dTDP-glucose 4,6-dehydratase;dTDP-D-glucose 4,6-dehydratase;dTDP-glucose-4,6-dehydratase | dTDP-alpha-D-glucose -> dTDP-4-dehydro-6-deoxy-alpha-D-glucopyranose + H2O | system | 4.2.1.46 | rfbB [WP_003647166.1] | -
dTDP-4-dehydro-6-deoxy-alpha-D-glucose 3,5-epimerase;dTDP-4-dehydrorhamnose 3,5-epimerase;dTDP-4-keto-6-deoxyglucose 3,5-epimerase;dTDP-4-dehydro-6-deoxy-glucose-3,5-epimerase;dTDP-alpha-L-rhamnose synthase | dTDP-4-dehydro-6-deoxy-alpha-D-glucopyranose -> dTDP-4-dehydro-beta-L-rhamnose | system | 5.1.3.13 | rfbC [WP_003647168.1] | -

Subsystem: dTDP-4-O-demethyl-beta-L-noviose biosynthesis